# 2-Oxocarboxylic acid metabolism - Lathyrus oleraceus (garden pea)
KEGG pathway psat01210
Organism: Lathyrus oleraceus (garden pea) (Eukaryotes > Plants > Eudicots > Pea family)
Projected from a reference pathway through KEGG orthologs, so not all of it need apply to this organism.
Class: Pathway map

2-Oxocarboxylic acids, also called 2-oxo acids and alpha-keto acids, are the most elementary set of metabolites that includes pyruvate (2-oxopropanoate), 2-oxobutanoate, oxaloacetate (2-oxosuccinate) and 2-oxoglutarate. This diagram illustrates the architecture of chain extension and modification reaction modules for 2-oxocarboxylic acids. The chain extension module RM001 is a tricarboxylic pathway where acetyl-CoA derived carbon is used to extend the chain length by one. The chain modification modules RM002 (including RM032) and RM033, together with a reductive amination step (RC00006 or RC00036), generate basic and branched-chain amino acids, respectively. The modification module RM030 is used in the biosynthesis of glucosinolates, a class of plant secondary metabolites, for conversion to oxime followed by addition of thio-glucose moiety. Furthermore, the chain extension from 2-oxoadipate to 2-oxosuberate is followed by coenzyme B biosynthesis in methonogenic archaea.

[Valine/isoleucine biosynthesis, pyruvate => valine / 2-oxobutanoate => isoleucine (module M00019, complete in this genome)]
1. Pyruvate => (S)-2-Acetolactate. (S)-2-Acetolactate + CO2 <=> 2 Pyruvate (R00226, EC 2.2.1.6). Catalysed by acetolactate synthase I/II/III large subunit: 127078355, 127078360, 127082392; acetolactate synthase I/III small subunit: 127108061.
2. (S)-2-Acetolactate <=> 3-Hydroxy-3-methyl-2-oxobutanoic acid (R05071, EC 1.1.1.86). Catalysed by ketol-acid reductoisomerase: 127106748.
3. 3-Hydroxy-3-methyl-2-oxobutanoic acid => (R)-2,3-Dihydroxy-3-methylbutanoate. (R)-2,3-Dihydroxy-3-methylbutanoate + NADP+ <=> 3-Hydroxy-3-methyl-2-oxobutanoic acid + NADPH + H+ (R04440, EC 1.1.1.86). Catalysed by ketol-acid reductoisomerase: 127106748.
* Alternative to steps 2-3: (S)-2-Acetolactate => (R)-2,3-Dihydroxy-3-methylbutanoate. (R)-2,3-Dihydroxy-3-methylbutanoate + NADP+ <=> (S)-2-Acetolactate + NADPH + H+ (R04439, EC 1.1.1.86). Catalysed by ketol-acid reductoisomerase: 127106748.
4. (R)-2,3-Dihydroxy-3-methylbutanoate => 3-Methyl-2-oxobutanoic acid. (R)-2,3-Dihydroxy-3-methylbutanoate <=> 3-Methyl-2-oxobutanoic acid + H2O (R04441, EC 4.2.1.9). Catalysed by dihydroxy-acid dehydratase: 127078502.
5. 3-Methyl-2-oxobutanoic acid <=> L-Valine. L-Valine + 2-Oxoglutarate <=> 3-Methyl-2-oxobutanoic acid + L-Glutamate (R01214, EC 2.6.1.42). Catalysed by branched-chain amino acid aminotransferase: 127087963, 127106769, 127120511.
6. New starting compound: 2-Oxobutanoate => (S)-2-Aceto-2-hydroxybutanoate. Pyruvate + 2-Oxobutanoate <=> (S)-2-Aceto-2-hydroxybutanoate + CO2 (R08648, EC 2.2.1.6). Catalysed by acetolactate synthase I/II/III large subunit: 127078355, 127078360, 127082392; acetolactate synthase I/III small subunit: 127108061.
7. (S)-2-Aceto-2-hydroxybutanoate <=> (R)-3-Hydroxy-3-methyl-2-oxopentanoate (R05069, EC 1.1.1.86). Catalysed by ketol-acid reductoisomerase: 127106748.
8. (R)-3-Hydroxy-3-methyl-2-oxopentanoate => (R)-2,3-Dihydroxy-3-methylpentanoate. (R)-2,3-Dihydroxy-3-methylpentanoate + NADP+ <=> (R)-3-Hydroxy-3-methyl-2-oxopentanoate + NADPH + H+ (R05068, EC 1.1.1.86). Catalysed by ketol-acid reductoisomerase: 127106748.
9. (R)-2,3-Dihydroxy-3-methylpentanoate => (S)-3-Methyl-2-oxopentanoic acid. (R)-2,3-Dihydroxy-3-methylpentanoate <=> (S)-3-Methyl-2-oxopentanoic acid + H2O (R05070, EC 4.2.1.9). Catalysed by dihydroxy-acid dehydratase: 127078502.
10. (S)-3-Methyl-2-oxopentanoic acid <=> L-Isoleucine. L-Isoleucine + 2-Oxoglutarate <=> (S)-3-Methyl-2-oxopentanoic acid + L-Glutamate (R02199, EC 2.6.1.42). Catalysed by branched-chain amino acid aminotransferase: 127087963, 127106769, 127120511.

[Citrate cycle, first carbon oxidation, oxaloacetate => 2-oxoglutarate (module M00010, complete in this genome)]
1. Oxaloacetate + Acetyl-CoA => Citrate. Citrate + CoA <=> Acetyl-CoA + H2O + Oxaloacetate (R00351, EC 2.3.3.1). Catalysed by citrate synthase: 127084992, 127134556.
2. Citrate => Isocitrate. Citrate <=> cis-Aconitate + H2O (R01325, EC 4.2.1.3). Catalysed by aconitate hydratase: 127086740, 127101208, 127103003, 127103004, 127120097, 127137937. Then: Isocitrate <=> cis-Aconitate + H2O (R01900, EC 4.2.1.3). Catalysed by aconitate hydratase: 127086740, 127101208, 127103003, 127103004, 127120097, 127137937. Alternatively: Citrate <=> Isocitrate (R01324, EC 4.2.1.3). Catalysed by aconitate hydratase: 127086740, 127101208, 127103003, 127103004, 127120097, 127137937.
3. Isocitrate => 2-Oxoglutarate. Isocitrate + NADP+ <=> Oxalosuccinate + NADPH + H+ (R01899, EC 1.1.1.42). Catalysed by isocitrate dehydrogenase: 127118344, 127119283, 127135177. Then: Oxalosuccinate <=> 2-Oxoglutarate + CO2 (R00268, EC 1.1.1.42). Catalysed by isocitrate dehydrogenase: 127118344, 127119283, 127135177. Alternatively: Isocitrate + NADP+ <=> 2-Oxoglutarate + CO2 + NADPH + H+ (R00267, EC 1.1.1.42). Catalysed by isocitrate dehydrogenase: 127118344, 127119283, 127135177. Alternatively: Isocitrate + NAD+ <=> 2-Oxoglutarate + CO2 + NADH + H+ (R00709, EC 1.1.1.41). Catalysed by isocitrate dehydrogenase (NAD+): 127074766, 127088164, 127092528, 127120037.

[Ornithine biosynthesis, glutamate => ornithine (module M00028, complete in this genome)]
1. L-Glutamate => N-Acetyl-L-glutamate. Acetyl-CoA + L-Glutamate <=> CoA + N-Acetyl-L-glutamate (R00259, EC 2.3.1.1). Catalysed by glutamate N-acetyltransferase / amino-acid N-acetyltransferase: 127091425; amino-acid N-acetyltransferase: 127120490.
2. N-Acetyl-L-glutamate => N-Acetyl-L-glutamate 5-phosphate. ATP + N-Acetyl-L-glutamate <=> ADP + N-Acetyl-L-glutamate 5-phosphate (R02649, EC 2.7.2.8). Catalysed by acetylglutamate kinase: 127085789.
3. N-Acetyl-L-glutamate 5-phosphate => N-Acetyl-L-glutamate 5-semialdehyde. N-Acetyl-L-glutamate 5-semialdehyde + Orthophosphate + NADP+ <=> N-Acetyl-L-glutamate 5-phosphate + NADPH + H+ (R03443, EC 1.2.1.38). Catalysed by N-acetyl-gamma-glutamyl-phosphate reductase: 127092641.
4. N-Acetyl-L-glutamate 5-semialdehyde => N-Acetylornithine. N-Acetylornithine + 2-Oxoglutarate <=> N-Acetyl-L-glutamate 5-semialdehyde + L-Glutamate (R02283, EC 2.6.1.11). Catalysed by acetylornithine aminotransferase: 127127872.
5. N-Acetylornithine => L-Ornithine. N-Acetylornithine + H2O <=> Acetate + L-Ornithine (R00669, EC 3.5.1.14, 3.5.1.16). Catalysed by acetylornithine deacetylase: 127120525, 127120526; aminoacylase: 127074689, 127081578, 127098003, 127098004, 127118910. Alternatively: N-Acetylornithine + L-Glutamate <=> L-Ornithine + N-Acetyl-L-glutamate (R02282, EC 2.3.1.35). Catalysed by glutamate N-acetyltransferase / amino-acid N-acetyltransferase: 127091425.

[Leucine biosynthesis, 2-oxoisovalerate => 2-oxoisocaproate (module M00432, complete in this genome)]
1. 3-Methyl-2-oxobutanoic acid + Acetyl-CoA => alpha-Isopropylmalate. alpha-Isopropylmalate + CoA <=> Acetyl-CoA + 3-Methyl-2-oxobutanoic acid + H2O (R01213, EC 2.3.3.13). Catalysed by 2-isopropylmalate synthase: 127098515, 127131607.
2. alpha-Isopropylmalate => (2R,3S)-3-Isopropylmalate. alpha-Isopropylmalate <=> 2-Isopropylmaleate + H2O (R03968, EC 4.2.1.33). Catalysed by 3-isopropylmalate/(R)-2-methylmalate dehydratase large subunit: 127098345, 127130381; 3-isopropylmalate/(R)-2-methylmalate dehydratase small subunit: 127107604. Then: (2R,3S)-3-Isopropylmalate <=> 2-Isopropylmaleate + H2O (R04001, EC 4.2.1.33). Catalysed by 3-isopropylmalate/(R)-2-methylmalate dehydratase large subunit: 127098345, 127130381; 3-isopropylmalate/(R)-2-methylmalate dehydratase small subunit: 127107604.
3. (2R,3S)-3-Isopropylmalate => 4-Methyl-2-oxopentanoate. (2R,3S)-3-Isopropylmalate + NAD+ <=> (2S)-2-Isopropyl-3-oxosuccinate + NADH + H+ (R04426, EC 1.1.1.85). Catalysed by 3-isopropylmalate dehydrogenase: 127087615. Then: 4-Methyl-2-oxopentanoate + CO2 <=> (2S)-2-Isopropyl-3-oxosuccinate (R01652). Non-enzymatic.

[Isoleucine biosynthesis, pyruvate => 2-oxobutanoate (module M00535, partly present)]
1. Pyruvate => (R)-2-Methylmalate. Reaction R07399. No gene is listed for this step.
2. (R)-2-Methylmalate => 2-Methylmaleate. (R)-2-Methylmalate <=> 2-Methylmaleate + H2O (R03896, EC 4.2.1.35). Catalysed by 3-isopropylmalate/(R)-2-methylmalate dehydratase large subunit: 127098345, 127130381; 3-isopropylmalate/(R)-2-methylmalate dehydratase small subunit: 127107604.
3. 2-Methylmaleate => D-erythro-3-Methylmalate. 2-Methylmaleate + H2O <=> D-erythro-3-Methylmalate (R03898, EC 4.2.1.35). Catalysed by 3-isopropylmalate/(R)-2-methylmalate dehydratase large subunit: 127098345, 127130381; 3-isopropylmalate/(R)-2-methylmalate dehydratase small subunit: 127107604.
4. D-erythro-3-Methylmalate => 2-Oxobutanoate. 2-Oxobutanoate + CO2 + NADH + H+ <=> D-erythro-3-Methylmalate + NAD+ (R00994, EC 1.1.1.85). Catalysed by 3-isopropylmalate dehydrogenase: 127087615.

[Further reactions]
* L-Aspartate => 4-Phospho-L-aspartate. ATP + L-Aspartate <=> ADP + 4-Phospho-L-aspartate (R00480, EC 2.7.2.4). Catalysed by aspartate kinase: 127126380, 127126762.
* 4-Phospho-L-aspartate => L-Aspartate 4-semialdehyde. L-Aspartate 4-semialdehyde + Orthophosphate + NADP+ <=> 4-Phospho-L-aspartate + NADPH + H+ (R02291, EC 1.2.1.11). Catalysed by aspartate-semialdehyde dehydrogenase: 127100869.
* 2-Oxoglutarate <=> L-Glutamate. L-Alanine + 2-Oxoglutarate <=> Pyruvate + L-Glutamate (R00258, EC 2.6.1.2). Catalysed by alanine transaminase: 127076200; glutamate--glyoxylate aminotransferase: 127119265.
* Links 2-Oxoglutarate + L-Phenylalanine and L-Glutamate + Phenylpyruvate. L-Phenylalanine + 2-Oxoglutarate <=> Phenylpyruvate + L-Glutamate (R00694, EC 2.6.1.1). Catalysed by aspartate aminotransferase, chloroplastic: 127098047; aspartate aminotransferase, cytoplasmic: 127084859; aspartate aminotransferase, mitochondrial: 127107436.
* Links 2-Oxoglutarate + L-Tyrosine and L-Glutamate + 3-(4-Hydroxyphenyl)pyruvate. L-Tyrosine + 2-Oxoglutarate <=> 3-(4-Hydroxyphenyl)pyruvate + L-Glutamate (R00734, EC 2.6.1.1). Catalysed by aspartate aminotransferase, chloroplastic: 127098047; aspartate aminotransferase, cytoplasmic: 127084859; aspartate aminotransferase, mitochondrial: 127107436.
* 2-Oxoglutarate => Succinyl-CoA. 2-Oxoglutarate + CoA + NAD+ <=> Succinyl-CoA + CO2 + NADH + H+ (R08549, EC 1.2.1.105). Catalysed by 2-oxoglutarate dehydrogenase E1 component: 127098084, 127128282; dihydrolipoyl dehydrogenase: 127073212, 127073884, 127138802; 2-oxoglutarate dehydrogenase E2 component (dihydrolipoamide succinyltransferase): 127117669.
* 2-Oxoadipate => Glutaryl-CoA. 2-Oxoadipate + CoA + NAD+ <=> Glutaryl-CoA + CO2 + NADH + H+ (R01933, EC 1.2.1.-). Catalysed by dihydrolipoyl dehydrogenase: 127073212, 127073884, 127138802; 2-oxoglutarate dehydrogenase E2 component (dihydrolipoamide succinyltransferase): 127117669.
* Pyruvate => Acetyl-CoA. Pyruvate + CoA + NAD+ <=> Acetyl-CoA + CO2 + NADH + H+ (R00209, EC 1.2.1.104). Catalysed by pyruvate dehydrogenase E1 component subunit alpha: 127075154, 127076148, 127119441, 127132066; pyruvate dehydrogenase E1 component subunit beta: 127100675, 127128483; dihydrolipoyl dehydrogenase: 127073212, 127073884, 127138802; pyruvate dehydrogenase E2 component (dihydrolipoyllysine-residue acetyltransferase): 127076329, 127091222, 127097869, 127098592.
* 3-Methyl-2-oxobutanoic acid => 2-Methylpropanoyl-CoA. 3-Methyl-2-oxobutanoic acid + CoA + NAD+ <=> 2-Methylpropanoyl-CoA + CO2 + NADH + H+ (R01210, EC 1.2.1.25). Catalysed by 2-oxoisovalerate dehydrogenase E1 component subunit alpha: 127079314, 127082724; 2-oxoisovalerate dehydrogenase E1 component subunit beta: 127101008; dihydrolipoyl dehydrogenase: 127073212, 127073884, 127138802; 2-oxoisovalerate dehydrogenase E2 component (dihydrolipoyl transacylase): 127073281.
* 2-Oxobutanoate <=> (S)-2-Aminobutanoate. (S)-2-Aminobutanoate + 2-Oxoglutarate <=> 2-Oxobutanoate + L-Glutamate (R10991, EC 2.6.1.42). Catalysed by branched-chain amino acid aminotransferase: 127087963, 127106769, 127120511.
* 2-Oxobutanoate <=> (S)-2-Aminobutanoate. L-Alanine + 2-Oxobutanoate <=> Pyruvate + (S)-2-Aminobutanoate (R10992, EC 2.6.1.44). Catalysed by alanine-glyoxylate transaminase / (R)-3-amino-2-methylpropionate-pyruvate transaminase: 127084448, 127107299, 127127353.
* (S)-3-Methyl-2-oxopentanoic acid => (S)-2-Methylbutanoyl-CoA. (S)-3-Methyl-2-oxopentanoic acid + CoA + NAD+ <=> (S)-2-Methylbutanoyl-CoA + CO2 + NADH + H+ (R03171, EC 1.2.1.25). Catalysed by 2-oxoisovalerate dehydrogenase E1 component subunit alpha: 127079314, 127082724; 2-oxoisovalerate dehydrogenase E1 component subunit beta: 127101008; dihydrolipoyl dehydrogenase: 127073212, 127073884, 127138802; 2-oxoisovalerate dehydrogenase E2 component (dihydrolipoyl transacylase): 127073281.
* Oxaloacetate <=> L-Aspartate. L-Aspartate + 2-Oxoglutarate <=> Oxaloacetate + L-Glutamate (R00355, EC 2.6.1.1). Catalysed by aspartate aminotransferase, chloroplastic: 127098047; aspartate aminotransferase, cytoplasmic: 127084859; aspartate aminotransferase, mitochondrial: 127107436.
* alpha-Isopropylmalate => (2R,3S)-3-Isopropylmalate. (2R,3S)-3-Isopropylmalate <=> alpha-Isopropylmalate (R10170, EC 4.2.1.33). Catalysed by 3-isopropylmalate/(R)-2-methylmalate dehydratase large subunit: 127098345, 127130381; 3-isopropylmalate/(R)-2-methylmalate dehydratase small subunit: 127107604.
* (2R,3S)-3-Isopropylmalate => 4-Methyl-2-oxopentanoate. (2R,3S)-3-Isopropylmalate + NAD+ <=> 4-Methyl-2-oxopentanoate + CO2 + NADH + H+ (R10052, EC 1.1.1.85). Catalysed by 3-isopropylmalate dehydrogenase: 127087615.
* 4-Methyl-2-oxopentanoate <=> L-Leucine. L-Leucine + 2-Oxoglutarate <=> 4-Methyl-2-oxopentanoate + L-Glutamate (R01090, EC 2.6.1.42). Catalysed by branched-chain amino acid aminotransferase: 127087963, 127106769, 127120511.
* 4-Methyl-2-oxopentanoate => 3-Methylbutanoyl-CoA. 4-Methyl-2-oxopentanoate + CoA + NAD+ <=> 3-Methylbutanoyl-CoA + CO2 + NADH + H+ (R01651, EC 1.2.1.25). Catalysed by 2-oxoisovalerate dehydrogenase E1 component subunit alpha: 127079314, 127082724; 2-oxoisovalerate dehydrogenase E1 component subunit beta: 127101008; dihydrolipoyl dehydrogenase: 127073212, 127073884, 127138802; 2-oxoisovalerate dehydrogenase E2 component (dihydrolipoyl transacylase): 127073281.
* L-Alanine <=> Pyruvate. L-Alanine + Glyoxylate <=> Pyruvate + Glycine (R00369, EC 2.6.1.44). Catalysed by alanine-glyoxylate transaminase / (R)-3-amino-2-methylpropionate-pyruvate transaminase: 127084448, 127107299, 127127353; alanine-glyoxylate transaminase / serine-glyoxylate transaminase / serine-pyruvate transaminase: 127074586, 127074588, 127085225, 127117826; glutamate--glyoxylate aminotransferase: 127119265.
* Indolylmethylthiohydroximate => Indolylmethyl-desulfoglucosinolate. Indolylmethylthiohydroximate + UDP-glucose <=> Indolylmethyl-desulfoglucosinolate + UDP (R08164, EC 2.4.1.195). Catalysed by N-hydroxythioamide S-beta-glucosyltransferase: 127119405.
* 2-(2'-Methylthio)ethylmalic acid <=> 3-(2'-Methylthio)ethylmalic acid (R08620, EC 4.2.1.170). Catalysed by 3-isopropylmalate/(R)-2-methylmalate dehydratase large subunit: 127098345, 127130381.
* Links 2-Oxo-5-methylthiopentanoic acid and Homomethionine. 2-Oxo-5-methylthiopentanoic acid + L-Amino acid <=> Homomethionine + 2-Oxo acid (R08622, EC 2.6.1.-). Catalysed by branched-chain amino acid aminotransferase: 127087963, 127106769, 127120511.
* 4-Methylthiobutylthiohydroximate => 3-Methylthiopropyl-desulfoglucosinolate. 4-Methylthiobutylthiohydroximate + UDP-glucose <=> 3-Methylthiopropyl-desulfoglucosinolate + UDP (R08668, EC 2.4.1.195). Catalysed by N-hydroxythioamide S-beta-glucosyltransferase: 127119405.
* 2-(3'-Methylthio)propylmalic acid <=> 3-(3'-Methylthio)propylmalic acid (R08624, EC 4.2.1.170). Catalysed by 3-isopropylmalate/(R)-2-methylmalate dehydratase large subunit: 127098345, 127130381.
* Links 2-Oxo-6-methylthiohexanoic acid and Dihomomethionine. 2-Oxo-6-methylthiohexanoic acid + L-Amino acid <=> Dihomomethionine + 2-Oxo acid (R08626, EC 2.6.1.-). Catalysed by branched-chain amino acid aminotransferase: 127087963, 127106769, 127120511.
* 2-(4'-Methylthio)butylmalic acid <=> 3-(4'-Methylthio)butylmalic acid (R08628, EC 4.2.1.170). Catalysed by 3-isopropylmalate/(R)-2-methylmalate dehydratase large subunit: 127098345, 127130381.
* 2-(5'-Methylthio)pentylmalic acid <=> 3-(5'-Methylthio)pentylmalic acid (R08634, EC 4.2.1.170). Catalysed by 3-isopropylmalate/(R)-2-methylmalate dehydratase large subunit: 127098345, 127130381.
* 2-(6'-Methylthio)hexylmalic acid <=> 3-(6'-Methylthio)hexylmalic acid (R08641, EC 4.2.1.170). Catalysed by 3-isopropylmalate/(R)-2-methylmalate dehydratase large subunit: 127098345, 127130381.
* 2-(7'-Methylthio)heptylmalic acid <=> 3-(7'-Methylthio)heptylmalic acid (R08645, EC 4.2.1.170). Catalysed by 3-isopropylmalate/(R)-2-methylmalate dehydratase large subunit: 127098345, 127130381.
* Phenylacetothiohydroximate => Benzyl-desulfoglucosinolate. UDP-glucose + Phenylacetothiohydroximate <=> UDP + Desulfoglucotropeolin (R03213, EC 2.4.1.195). Catalysed by N-hydroxythioamide S-beta-glucosyltransferase: 127119405.

[Modules complete in this genome]
* Valine/isoleucine biosynthesis, pyruvate => valine / 2-oxobutanoate => isoleucine (M00019)
* Ornithine biosynthesis, glutamate => ornithine (M00028)
* Citrate cycle, first carbon oxidation, oxaloacetate => 2-oxoglutarate (M00010)
* Citrate cycle, second carbon oxidation, 2-oxoglutarate => oxaloacetate (M00011)
* Leucine biosynthesis, 2-oxoisovalerate => 2-oxoisocaproate (M00432)
* Pyruvate oxidation, pyruvate => acetyl-CoA (M00307)

[Related pathways]
* Citrate cycle (TCA cycle); Arginine biosynthesis; Alanine, aspartate and glutamate metabolism; Glycine, serine and threonine metabolism; Cysteine and methionine metabolism; Valine, leucine and isoleucine biosynthesis; Lysine biosynthesis; Lysine degradation; Pyruvate metabolism; Propanoate metabolism; Glucosinolate biosynthesis
